Roseibacterium-elongatum (paromita98/RECONSTRUCTION-OF-GENOME-SCALE-METABOLIC-MODEL): L-lysine fermentation to acetate and butanoate
Organism: Roseicyclus elongatus
6 reactions and 7 genes.

1. acetyl-CoA:phosphate acetyltransferase (rxn00173_c0), EC 2.3.1.8
   Phosphate + Acetyl-CoA <-> CoA + Acetylphosphate  (cytosol)

2. ATP:acetate phosphotransferase (rxn00225_c0), EC 2.7.2.15, 2.7.2.1
   ATP + Acetate <-> ADP + Acetylphosphate  (cytosol)

3. Acetyl-CoA:acetyl-CoA C-acetyltransferase (rxn00178_c0), EC 2.3.1.9
   2 Acetyl-CoA <-> CoA + Acetoacetyl-CoA  (cytosol)
   Genes: NZ_CP004372_1_2277660_2278862 or NZ_CP004372_1_3500904_3502112 or NZ_CP004372_1_807003_805837 or NZ_CP004372_1_977995_976835

4. Butanoyl-CoA:acetoacetate CoA-transferase (rxn00994_c0), EC 2.8.3.9
   Butyryl-CoA + Acetoacetate <-> Acetoacetyl-CoA + Butyrate  (cytosol)

5. Butyryl-CoA dehydrogenase (Etf complex) (rxn90001_c0), EC 1.3.1.109
   2 NADH + Crotonyl-CoA + 2 Oxidizedferredoxin -> 2 NAD + Butyryl-CoA + 2 Reducedferredoxin  (cytosol)
   Genes: NZ_CP004372_1_1484028_1482862 or NZ_CP004372_1_185661_184528 or NZ_CP004372_1_2983959_2985089

6. butanoyl-CoA:acetyl-CoA C-butanoyltransferase (rxn00874_c0), EC 2.3.1.9, 2.3.1.16
   Acetyl-CoA + Butyryl-CoA <-> CoA + 3-Oxohexanoyl-CoA  (cytosol)
   Genes: NZ_CP004372_1_2277660_2278862

Genes: NZ_CP004372_1_2277660_2278862, NZ_CP004372_1_3500904_3502112, NZ_CP004372_1_807003_805837, NZ_CP004372_1_977995_976835, NZ_CP004372_1_1484028_1482862, NZ_CP004372_1_185661_184528, NZ_CP004372_1_2983959_2985089